One subsystem of SRR9222101.asm1 (Gibbons-Lab/2021_microbiome_course_data), a genome-scale metabolic model of an organism or community that the file does not name: 9 reactions.
The model file names no subsystems; reactions are grouped by the subsystem or pathway that their identifiers have in BiGG, VMH, KEGG or MetaCyc, so a group may be only a fragment of its pathway.

1. L Carnosine transport via diffusion  extracellular to periplasm
   L-Carnosine [extracellular space] ⇌ L-Carnosine [periplasm]

2. Co transport via diffusion (extracellular to periplasm)
   Carbon monoxide [extracellular space] ⇌ Carbon monoxide [periplasm]
   Genes: none (spontaneous)

3. FMN transport, outer membrane
   FMN C17H19N4O9P [periplasm] ⇌ FMN C17H19N4O9P [extracellular space]

4. Indole 3 acetate transport  exterior
   Indole 3 acetate [periplasm] ⇌ Indole 3 acetate [extracellular space]

5. Maltohexaose transport via diffusion (extracellular to periplasm) irreversible
   Maltohexaose [extracellular space] → Maltohexaose [periplasm]

6. MaltoseMaltotriose transport via diffusion (extracellular to periplasm) irreversible
   Maltose [extracellular space] → Maltose [periplasm]

7. Pentanoate transport via diffusion (extracellular to periplasm)
   Pentanoate [extracellular space] ⇌ Pentanoate [periplasm]

8. R 3 Hydroxy acid transport diffusion C50  extracellular to periplasm
   3 Hydroxypentanoic acid [periplasm] ⇌ 3 Hydroxypentanoic acid [extracellular space]

9. Salmochelin S4 Fe III transport via ton system extracellular
   H+ [periplasm] + Salmochelin-S4-Fe-III [extracellular space] → H+ [cytosol] + Salmochelin-S4-Fe-III [periplasm]

Subsystem: Transport, Outer Membrane